A KEGG organism pathway
Organism: Campylobacter jejuni subsp. jejuni NCTC 11168-BN148 (Prokaryotes > Bacteria > Campylobacterota > Campylobacter)
Derived from the reference map by orthology, which does not show that the pathway is active here.

## Reaction sequence 1
1) Acetyl-[acyl-carrier protein] + Malonyl-[acyl-carrier protein] => Acetoacetyl-[acp]. Acetyl-[acyl-carrier protein] + Malonyl-[acyl-carrier protein] <=> Acetoacetyl-[acp] + CO2 + Acyl-carrier protein (R04355, EC 2.3.1.179). Catalysed by 3-oxoacyl-[acyl-carrier-protein] synthase II: fabF (BN148_0442).
2) Acetoacetyl-[acp] => (3R)-3-Hydroxybutanoyl-[acyl-carrier protein]. (3R)-3-Hydroxybutanoyl-[acyl-carrier protein] + NADP+ <=> Acetoacetyl-[acp] + NADPH + H+ (R04533, EC 1.1.1.100). Catalysed by 3-oxoacyl-[acyl-carrier protein] reductase: fabG (BN148_0435).
3) (3R)-3-Hydroxybutanoyl-[acyl-carrier protein] => But-2-enoyl-[acyl-carrier protein]. (3R)-3-Hydroxybutanoyl-[acyl-carrier protein] <=> But-2-enoyl-[acyl-carrier protein] + H2O (R04428, EC 4.2.1.59). Catalysed by 3-hydroxyacyl-[acyl-carrier-protein] dehydratase: fabZ (BN148_0273).
4) But-2-enoyl-[acyl-carrier protein] => Butyryl-[acp]. Butyryl-[acp] + NAD+ <=> But-2-enoyl-[acyl-carrier protein] + NADH + H+ (R04429, EC 1.3.1.9). Catalysed by enoyl-[acyl-carrier protein] reductase I: fabI (BN148_1400c). Alternatively: Butyryl-[acp] + NADP+ <=> But-2-enoyl-[acyl-carrier protein] + NADPH + H+ (R04430, EC 1.3.1.10). Catalysed by enoyl-[acyl-carrier protein] reductase I: fabI.
5) Butyryl-[acp] + Malonyl-[acyl-carrier protein] => 3-Oxohexanoyl-[acp]. Butyryl-[acp] + Malonyl-[acyl-carrier protein] <=> 3-Oxohexanoyl-[acp] + CO2 + Acyl-carrier protein (R04952, EC 2.3.1.179). Catalysed by 3-oxoacyl-[acyl-carrier-protein] synthase II: fabF.
6) 3-Oxohexanoyl-[acp] => (3R)-3-Hydroxyhexanoyl-[acyl-carrier protein]. (3R)-3-Hydroxyhexanoyl-[acyl-carrier protein] + NADP+ <=> 3-Oxohexanoyl-[acp] + NADPH + H+ (R04953, EC 1.1.1.100). Catalysed by 3-oxoacyl-[acyl-carrier protein] reductase: fabG.
7) (3R)-3-Hydroxyhexanoyl-[acyl-carrier protein] => trans-Hex-2-enoyl-[acp]. (3R)-3-Hydroxyhexanoyl-[acyl-carrier protein] <=> trans-Hex-2-enoyl-[acp] + H2O (R04954, EC 4.2.1.59). Catalysed by 3-hydroxyacyl-[acyl-carrier-protein] dehydratase: fabZ.
8) trans-Hex-2-enoyl-[acp] => Hexanoyl-[acp]. Hexanoyl-[acp] + NAD+ <=> trans-Hex-2-enoyl-[acp] + NADH + H+ (R04955, EC 1.3.1.9). Catalysed by enoyl-[acyl-carrier protein] reductase I: fabI. Alternatively: Hexanoyl-[acp] + NADP+ <=> trans-Hex-2-enoyl-[acp] + NADPH + H+ (R04956, EC 1.3.1.10). Catalysed by enoyl-[acyl-carrier protein] reductase I: fabI.
9) Hexanoyl-[acp] + Malonyl-[acyl-carrier protein] => 3-Oxooctanoyl-[acp]. Hexanoyl-[acp] + Malonyl-[acyl-carrier protein] <=> 3-Oxooctanoyl-[acp] + CO2 + Acyl-carrier protein (R04957, EC 2.3.1.179). Catalysed by 3-oxoacyl-[acyl-carrier-protein] synthase II: fabF.
10) 3-Oxooctanoyl-[acp] => (3R)-3-Hydroxyoctanoyl-[acyl-carrier protein]. (3R)-3-Hydroxyoctanoyl-[acyl-carrier protein] + NADP+ <=> 3-Oxooctanoyl-[acp] + NADPH + H+ (R04536, EC 1.1.1.100). Catalysed by 3-oxoacyl-[acyl-carrier protein] reductase: fabG.
11) (3R)-3-Hydroxyoctanoyl-[acyl-carrier protein] => trans-Oct-2-enoyl-[acp]. (3R)-3-Hydroxyoctanoyl-[acyl-carrier protein] <=> trans-Oct-2-enoyl-[acp] + H2O (R04537, EC 4.2.1.59). Catalysed by 3-hydroxyacyl-[acyl-carrier-protein] dehydratase: fabZ.
12) trans-Oct-2-enoyl-[acp] => Octanoyl-[acp]. Octanoyl-[acp] + NAD+ <=> trans-Oct-2-enoyl-[acp] + NADH + H+ (R04958, EC 1.3.1.9). Catalysed by enoyl-[acyl-carrier protein] reductase I: fabI. Alternatively: Octanoyl-[acp] + NADP+ <=> trans-Oct-2-enoyl-[acp] + NADPH + H+ (R04959, EC 1.3.1.10). Catalysed by enoyl-[acyl-carrier protein] reductase I: fabI.
13) Octanoyl-[acp] + Malonyl-[acyl-carrier protein] => 3-Oxodecanoyl-[acp]. Octanoyl-[acp] + Malonyl-[acyl-carrier protein] <=> 3-Oxodecanoyl-[acp] + CO2 + Acyl-carrier protein (R04960, EC 2.3.1.179). Catalysed by 3-oxoacyl-[acyl-carrier-protein] synthase II: fabF.
14) 3-Oxodecanoyl-[acp] => (3R)-3-Hydroxydecanoyl-[acyl-carrier protein]. (3R)-3-Hydroxydecanoyl-[acyl-carrier protein] + NADP+ <=> 3-Oxodecanoyl-[acp] + NADPH (R04534, EC 1.1.1.100). Catalysed by 3-oxoacyl-[acyl-carrier protein] reductase: fabG.
15) (3R)-3-Hydroxydecanoyl-[acyl-carrier protein] => trans-Dec-2-enoyl-[acp]. (3R)-3-Hydroxydecanoyl-[acyl-carrier protein] <=> trans-Dec-2-enoyl-[acp] + H2O (R04535, EC 4.2.1.59). Catalysed by 3-hydroxyacyl-[acyl-carrier-protein] dehydratase: fabZ.
16) trans-Dec-2-enoyl-[acp] => Decanoyl-[acp]. Decanoyl-[acp] + NAD+ <=> trans-Dec-2-enoyl-[acp] + NADH + H+ (R04961, EC 1.3.1.9). Catalysed by enoyl-[acyl-carrier protein] reductase I: fabI. Alternatively: Decanoyl-[acp] + NADP+ <=> trans-Dec-2-enoyl-[acp] + NADPH + H+ (R04962, EC 1.3.1.10). Catalysed by enoyl-[acyl-carrier protein] reductase I: fabI.
17) Decanoyl-[acp] + Malonyl-[acyl-carrier protein] => 3-Oxododecanoyl-[acp]. Decanoyl-[acp] + Malonyl-[acyl-carrier protein] <=> 3-Oxododecanoyl-[acp] + CO2 + Acyl-carrier protein (R04963, EC 2.3.1.179). Catalysed by 3-oxoacyl-[acyl-carrier-protein] synthase II: fabF.
18) 3-Oxododecanoyl-[acp] => (3R)-3-Hydroxydodecanoyl-[acyl-carrier protein]. (3R)-3-Hydroxydodecanoyl-[acyl-carrier protein] + NADP+ <=> 3-Oxododecanoyl-[acp] + NADPH + H+ (R04964, EC 1.1.1.100). Catalysed by 3-oxoacyl-[acyl-carrier protein] reductase: fabG.
19) (3R)-3-Hydroxydodecanoyl-[acyl-carrier protein] => trans-Dodec-2-enoyl-[acp]. (3R)-3-Hydroxydodecanoyl-[acyl-carrier protein] <=> trans-Dodec-2-enoyl-[acp] + H2O (R04965, EC 4.2.1.59). Catalysed by 3-hydroxyacyl-[acyl-carrier-protein] dehydratase: fabZ.
20) trans-Dodec-2-enoyl-[acp] => Dodecanoyl-[acyl-carrier protein]. Dodecanoyl-[acyl-carrier protein] + NAD+ <=> trans-Dodec-2-enoyl-[acp] + NADH + H+ (R04724, EC 1.3.1.9). Catalysed by enoyl-[acyl-carrier protein] reductase I: fabI. Alternatively: Dodecanoyl-[acyl-carrier protein] + NADP+ <=> trans-Dodec-2-enoyl-[acp] + NADPH + H+ (R04725, EC 1.3.1.10). Catalysed by enoyl-[acyl-carrier protein] reductase I: fabI.
21) Dodecanoyl-[acyl-carrier protein] + Malonyl-[acyl-carrier protein] => 3-Oxotetradecanoyl-[acp]. Dodecanoyl-[acyl-carrier protein] + Malonyl-[acyl-carrier protein] <=> 3-Oxotetradecanoyl-[acp] + CO2 + Acyl-carrier protein (R04726, EC 2.3.1.179). Catalysed by 3-oxoacyl-[acyl-carrier-protein] synthase II: fabF.
22) 3-Oxotetradecanoyl-[acp] => (3R)-3-Hydroxytetradecanoyl-[acyl-carrier protein]. (3R)-3-Hydroxytetradecanoyl-[acyl-carrier protein] + NADP+ <=> 3-Oxotetradecanoyl-[acp] + NADPH + H+ (R04566, EC 1.1.1.100). Catalysed by 3-oxoacyl-[acyl-carrier protein] reductase: fabG.
23) (3R)-3-Hydroxytetradecanoyl-[acyl-carrier protein] => trans-Tetradec-2-enoyl-[acp]. (3R)-3-Hydroxytetradecanoyl-[acyl-carrier protein] <=> trans-Tetradec-2-enoyl-[acp] + H2O (R04568, EC 4.2.1.59). Catalysed by 3-hydroxyacyl-[acyl-carrier-protein] dehydratase: fabZ.
24) trans-Tetradec-2-enoyl-[acp] => Tetradecanoyl-[acp]. Tetradecanoyl-[acp] + NAD+ <=> trans-Tetradec-2-enoyl-[acp] + NADH + H+ (R04966, EC 1.3.1.9). Catalysed by enoyl-[acyl-carrier protein] reductase I: fabI. Alternatively: Tetradecanoyl-[acp] + NADP+ <=> trans-Tetradec-2-enoyl-[acp] + NADPH + H+ (R04967, EC 1.3.1.10). Catalysed by enoyl-[acyl-carrier protein] reductase I: fabI.
25) Tetradecanoyl-[acp] + Malonyl-[acyl-carrier protein] => 3-Oxohexadecanoyl-[acp]. Tetradecanoyl-[acp] + Malonyl-[acyl-carrier protein] <=> 3-Oxohexadecanoyl-[acp] + CO2 + Acyl-carrier protein (R04968, EC 2.3.1.179). Catalysed by 3-oxoacyl-[acyl-carrier-protein] synthase II: fabF.
26) 3-Oxohexadecanoyl-[acp] => (3R)-3-Hydroxypalmitoyl-[acyl-carrier protein]. (3R)-3-Hydroxypalmitoyl-[acyl-carrier protein] + NADP+ <=> 3-Oxohexadecanoyl-[acp] + NADPH + H+ (R04543, EC 1.1.1.100). Catalysed by 3-oxoacyl-[acyl-carrier protein] reductase: fabG.
27) (3R)-3-Hydroxypalmitoyl-[acyl-carrier protein] => trans-Hexadec-2-enoyl-[acp]. (3R)-3-Hydroxypalmitoyl-[acyl-carrier protein] <=> trans-Hexadec-2-enoyl-[acp] + H2O (R04544, EC 4.2.1.59). Catalysed by 3-hydroxyacyl-[acyl-carrier-protein] dehydratase: fabZ.
28) trans-Hexadec-2-enoyl-[acp] => Hexadecanoyl-[acp]. Hexadecanoyl-[acp] + NAD+ <=> trans-Hexadec-2-enoyl-[acp] + NADH + H+ (R04969, EC 1.3.1.9). Catalysed by enoyl-[acyl-carrier protein] reductase I: fabI. Alternatively: Hexadecanoyl-[acp] + NADP+ <=> trans-Hexadec-2-enoyl-[acp] + NADPH + H+ (R04970, EC 1.3.1.10). Catalysed by enoyl-[acyl-carrier protein] reductase I: fabI.

## Reaction sequence 2 (genes listed for only part of it)
1) Acetyl-CoA => Malonyl-CoA. ATP + Acetyl-CoA + HCO3- <=> ADP + Orthophosphate + Malonyl-CoA (R00742, EC 6.4.1.2). Catalysed by acetyl-CoA carboxylase, biotin carboxylase subunit: accC (BN148_1290c); acetyl-CoA carboxylase carboxyl transferase subunit alpha: accA (BN148_0443); acetyl-CoA carboxylase carboxyl transferase subunit beta: accD (BN148_0127c); acetyl-CoA carboxylase biotin carboxyl carrier protein: accB (BN148_1291c).
2) Malonyl-CoA => Malonyl-[acyl-carrier protein]. Malonyl-CoA + Acyl-carrier protein <=> CoA + Malonyl-[acyl-carrier protein] (R01626, EC 2.3.1.39). Catalysed by [acyl-carrier-protein] S-malonyltransferase: fabD (BN148_0116).
3) From the substrate of step 1: Acetyl-CoA => Acetyl-[acyl-carrier protein]. Reaction R01624. No gene is listed for this step.
4) Acetyl-[acyl-carrier protein] + Malonyl-[acyl-carrier protein] => Acetoacetyl-[acp]. Reaction R04355 (fabF), as in step 1 of reaction sequence 1.
* Alternative to steps 3-4: Acetyl-CoA + Malonyl-[acyl-carrier protein] => Acetoacetyl-[acp]. Acetyl-CoA + Malonyl-[acyl-carrier protein] <=> Acetoacetyl-[acp] + CoA + CO2 (R10707, EC 2.3.1.180). Catalysed by 3-oxoacyl-[acyl-carrier-protein] synthase III: fabH (BN148_0328c), fabH2 (BN148_1303).

## Further reactions
* Hexadecanoyl-[acp] => 3-Oxostearoyl-[acp]. Hexadecanoyl-[acp] + Malonyl-[acyl-carrier protein] <=> 3-Oxostearoyl-[acp] + Acyl-carrier protein + CO2 (R07762, EC 2.3.1.179). Catalysed by 3-oxoacyl-[acyl-carrier-protein] synthase II: fabF.
* 3-Oxostearoyl-[acp] => (3R)-3-Hydroxyoctadecanoyl-[acyl-carrier protein]. 3-Oxostearoyl-[acp] + NADPH + H+ <=> (3R)-3-Hydroxyoctadecanoyl-[acyl-carrier protein] + NADP+ (R07763, EC 1.1.1.100). Catalysed by 3-oxoacyl-[acyl-carrier protein] reductase: fabG.
* (3R)-3-Hydroxyoctadecanoyl-[acyl-carrier protein] => (2E)-Octadecenoyl-[acp]. (3R)-3-Hydroxyoctadecanoyl-[acyl-carrier protein] <=> (2E)-Octadecenoyl-[acp] + H2O (R07764, EC 2.3.1.-, 4.2.1.-). Catalysed by 3-hydroxyacyl-[acyl-carrier-protein] dehydratase: fabZ.
* (2E)-Octadecenoyl-[acp] => Octadecanoyl-[acyl-carrier protein]. (2E)-Octadecenoyl-[acp] + NADH + H+ <=> Octadecanoyl-[acyl-carrier protein] + NAD+ (R07765, EC 1.3.1.9). Catalysed by enoyl-[acyl-carrier protein] reductase I: fabI.

This pathway is Fatty acid metabolism - Campylobacter jejuni subsp. jejuni NCTC 11168-BN148.
KEGG pathway cjb01212
Class: Pathway map

## Modules complete in this genome
* Fatty acid biosynthesis, initiation (M00082)
* Fatty acid biosynthesis, elongation (M00083)
